AGORA 1.03 Bacteroides sp. 2_1_22: Glycerophospholipid metabolism
Organism: Bacteroides sp. 2_1_22
108 reactions and 27 genes.

1. 1-tetradecanoyl-sn-glycerol 3-phosphate O-acyltransferase (n-C12:0), EC 2.3.1.51
   1-acyl-sn-glycerol 3-phosphate(2-) + Dodecanoyl-ACP (n-C12:0ACP) -> acyl carrier protein + 1,2-didodecanoyl-sn-glycerol 3-phosphate  (cytosol)
   Genes: 469588.3.peg.2620 or 469588.3.peg.3715

2. 2-methylbutanoyl-CoA[acyl-carrier-protein] transferase
   2-methylbutanoyl-CoA(4-) + acyl carrier protein <-> 2-methylbutanoyl-ACP,2-methylbutyryl-ACP + CoA  (cytosol)
   Genes: 469588.3.peg.2078

3. 14-methyl-hexa-decanoyl-ACP[acyl-carrier-protein] transferase
   14-methyl-hexa-decanoyl-ACP + CoA <-> acyl carrier protein + fa12coa,Anteiso-C17:0 CoA Anteisoheptadecanoyl-CoA  (cytosol)
   Genes: 469588.3.peg.2078

4. 12-methyl-tetra-decanoyl-ACP[acyl-carrier-protein] transferase
   12-methyl-tetra-decanoyl-ACP + CoA <-> acyl carrier protein + fa4coa,Anteiso-C15:0 CoA Anteisopentadecanoyl-CoA  (cytosol)
   Genes: 469588.3.peg.2078

5. 2-methylpropionyl-CoA[acyl-carrier-protein] transferase
   acyl carrier protein + isobutyryl-CoA(4-) <-> 2-methylpropionyl-ACP,isobutyryl-ACP + CoA  (cytosol)
   Genes: 469588.3.peg.2078

6. 14-methyl-pentadecanoyl-ACP[acyl-carrier-protein] transferase
   14-methyl-pentadecanoyl-ACP + CoA <-> acyl carrier protein + fa6coa,Iso-C16:0 CoA Isohexadecanoyl-CoA  (cytosol)
   Genes: 469588.3.peg.2078

7. 15-methyl-hexa-decanoyl-ACP[acyl-carrier-protein] transferase
   15-methyl-hexa-decanoyl-ACP + CoA <-> acyl carrier protein + fa11coa, Iso-C17:0 CoA Isoheptadecanoyl-CoA  (cytosol)
   Genes: 469588.3.peg.2078

8. 13-methyl-tetra-decanoyl-ACP[acyl-carrier-protein] transferase
   13-methyl-tetra-decanoyl-ACP + CoA <-> acyl carrier protein + fa3coa,Iso-C15:0 CoA Isopentadecanoyl-CoA  (cytosol)
   Genes: 469588.3.peg.2078

9. 12-methyl-tridecanoyl-ACP[acyl-carrier-protein] transferase
   12-methyl-tridecanoyl-ACP + CoA <-> acyl carrier protein + fa1coa,Iso-C14:0 CoA Isotetradecanoyl-CoA  (cytosol)
   Genes: 469588.3.peg.2078

10. 3-methylbutanoyl-CoA[acyl-carrier-protein] transferase
   acyl carrier protein + Isovaleryl-CoA <-> 3-methylbutanoyl-ACP,isovaleryl-ACP + CoA  (cytosol)
   Genes: 469588.3.peg.2078

11. hexadecanoyl-ACP[acyl-carrier-protein] transferase
   CoA + Palmitoyl-ACP (n-C16:0ACP) <-> acyl carrier protein + Palmitoyl-CoA (n-C16:0CoA)  (cytosol)
   Genes: 469588.3.peg.2078

12. stearyl-ACP[acyl-carrier-protein] transferase
   CoA + Octadecanoyl-ACP (n-C18:0ACP) <-> acyl carrier protein + Stearoyl-CoA (n-C18:0CoA)  (cytosol)
   Genes: 469588.3.peg.2078

13. tetradecanoyl-ACP[acyl-carrier-protein] transferase
   CoA + Myristoyl-ACP (n-C14:0ACP) <-> acyl carrier protein + Tetradecanoyl-CoA (n-C14:0CoA)  (cytosol)
   Genes: 469588.3.peg.2078

14. myristoyl-1-acylglycerol-3-phosphate O-acyltransferase
   1-tetradecanoyl-sn-glycerol 3-phosphate + Tetradecanoyl-CoA (n-C14:0CoA) -> CoA + 1,2-ditetradecanoyl-sn-glycerol 3-phosphate  (cytosol)
   Genes: 469588.3.peg.2620 or 469588.3.peg.3715

15. CDP-diacylglycerol synthetase (n-C14:0), EC 2.7.7.41
   CTP + H+ + 1,2-ditetradecanoyl-sn-glycerol 3-phosphate -> CDP-1,2-ditetradecanoylglycerol + Diphosphate  (cytosol)
   Genes: 469588.3.peg.3228 or 469588.3.peg.3716

16. Phosphatidylglycerol synthase (n-C14:0)
   CDP-1,2-ditetradecanoylglycerol + Glycerol 3-phosphate -> CMP + H+ + Phosphatidylglycerophosphate (ditetradecanoyl, n-C14:0)  (cytosol)
   Genes: 469588.3.peg.3717 or 469588.3.peg.3986

17. phosphatidylglycerol phosphate phosphatase (n-C14:0)
   H2O + Phosphatidylglycerophosphate (ditetradecanoyl, n-C14:0) -> Phosphatidylglycerol (ditetradecanoyl, n-C14:0) + phosphate  (cytosol)
   Genes: 469588.3.peg.3988

18. myristoyl-cardiolipin synthase
   2 Phosphatidylglycerol (ditetradecanoyl, n-C14:0) <-> cardiolipin (tetratetradecanoyl, n-C14:0) + Glycerol  (cytosol)
   Genes: 469588.3.peg.1635 or 469588.3.peg.3193

19. palmitoyl-cardiolipin synthase
   2 Phosphatidylglycerol (dihexadecanoyl, n-C16:0) <-> cardiolipin (tetrahexadecanoyl, n-C16:0) + Glycerol  (cytosol)
   Genes: 469588.3.peg.1635 or 469588.3.peg.3193

20. stearoyl-cardiolipin synthase
   2 Phosphatidylglycerol (dioctadecanoyl, n-C18:0) <-> cardiolipin (tetraoctadecanoyl, n-C18:0) + Glycerol  (cytosol)
   Genes: 469588.3.peg.1635 or 469588.3.peg.3193

21. anteisopentadecanoyl-cardiolipin synthase
   2 Phosphatidylglycerol (12-methyl-tetradecanoyl, anteiso-C15) <-> cardiolipin (12-methyl-tetradecanoyl, anteiso-C15) + Glycerol  (cytosol)
   Genes: 469588.3.peg.1635 or 469588.3.peg.3193

22. anteisoheptadecanoyl-cardiolipin synthase
   2 Phosphatidylglycerol (14-methyl-hexadecanoyl, anteiso-C17) <-> cardiolipin (14-methyl-hexadecanoyl, anteiso-C17) + Glycerol  (cytosol)
   Genes: 469588.3.peg.1635 or 469588.3.peg.3193

23. isotetradecanoyl-cardiolipin synthase
   2 Phosphatidylglycerol (12-methyltridecanoyl, iso-C14) <-> cardiolipin (12-methyl-tridecanoyl, iso-C14) + Glycerol  (cytosol)
   Genes: 469588.3.peg.1635 or 469588.3.peg.3193

24. isopentadecanoyl-cardiolipin synthase
   2 Phosphatidylglycerol (13-methyltetradecanoyl, iso-C15) <-> cardiolipin (13-methyl-tetradecanoyl, iso-C15) + Glycerol  (cytosol)
   Genes: 469588.3.peg.1635 or 469588.3.peg.3193

25. isohexadecanoyl-cardiolipin synthase
   2 Phosphatidylglycerol (14-methylpentadecanoyl, iso-C16) <-> cardiolipin (14-methyl-pentadecanoyl, iso-C16) + Glycerol  (cytosol)
   Genes: 469588.3.peg.1635 or 469588.3.peg.3193

26. isoheptadecanoyl-cardiolipin synthase
   2 Phosphatidylglycerol (15-methyl-hexadecanoyl, iso-C17) <-> cardiolipin (15-methyl-hexadecanoyl, iso-C17) + Glycerol  (cytosol)
   Genes: 469588.3.peg.1635 or 469588.3.peg.3193

27. Phosphatidylserine syntase (n-C14:0)
   CDP-1,2-ditetradecanoylglycerol + L-serine -> CMP + H+ + phosphatidylserine (ditetradecanoyl, n-C14:0)  (cytosol)
   Genes: 469588.3.peg.1360

28. Phosphatidylserine decarboxylase (n-C14:0)
   H+ + phosphatidylserine (ditetradecanoyl, n-C14:0) -> CO2 + phosphatidylethanolamine (ditetradecanoyl, n-C14:0)  (cytosol)
   Genes: 469588.3.peg.1361

29. stearoyl-1-acylglycerol-3-phosphate O-acyltransferase
   1-octadecanoyl-sn-glycerol 3-phosphate + Stearoyl-CoA (n-C18:0CoA) -> CoA + 1,2-dioctadecanoyl-sn-glycerol 3-phosphate  (cytosol)
   Genes: 469588.3.peg.2620 or 469588.3.peg.3715

30. CDP-diacylglycerol synthetase (n-C18:0), EC 2.7.7.41
   CTP + H+ + 1,2-dioctadecanoyl-sn-glycerol 3-phosphate -> CDP-1,2-dioctadecanoylglycerol + Diphosphate  (cytosol)
   Genes: 469588.3.peg.3228 or 469588.3.peg.3716

31. Phosphatidylglycerol synthase (n-C18:0), EC 2.7.8.5
   CDP-1,2-dioctadecanoylglycerol + Glycerol 3-phosphate -> CMP + H+ + Phosphatidylglycerophosphate (dioctadecanoyl, n-C18:0)  (cytosol)
   Genes: 469588.3.peg.3717 or 469588.3.peg.3986

32. phosphatidylglycerol phosphate phosphatase (n-C18:0), EC 3.1.3.27
   H2O + Phosphatidylglycerophosphate (dioctadecanoyl, n-C18:0) -> Phosphatidylglycerol (dioctadecanoyl, n-C18:0) + phosphate  (cytosol)
   Genes: 469588.3.peg.3988

33. Phosphatidylserine syntase (n-C18:0), EC 2.7.8.8
   CDP-1,2-dioctadecanoylglycerol + L-serine -> CMP + H+ + phosphatidylserine (dioctadecanoyl, n-C18:0)  (cytosol)
   Genes: 469588.3.peg.1360

34. Phosphatidylserine decarboxylase (n-C18:0), EC 4.1.1.65
   H+ + phosphatidylserine (dioctadecanoyl, n-C18:0) -> CO2 + phosphatidylethanolamine (dioctadecanoyl, n-C18:0)  (cytosol)
   Genes: 469588.3.peg.1361

35. palmitoyl-1-acylglycerol-3-phosphate O-acyltransferase
   1-hexadecanoyl-sn-glycerol 3-phosphate + Palmitoyl-CoA (n-C16:0CoA) -> CoA + 1,2-dihexadecanoyl-sn-glycerol 3-phosphate  (cytosol)
   Genes: 469588.3.peg.2620 or 469588.3.peg.3715

36. CDP-diacylglycerol synthetase (n-C16:0), EC 2.7.7.41
   CTP + H+ + 1,2-dihexadecanoyl-sn-glycerol 3-phosphate -> CDP-1,2-dihexadecanoylglycerol + Diphosphate  (cytosol)
   Genes: 469588.3.peg.3228 or 469588.3.peg.3716

37. Phosphatidylglycerol synthase (n-C16:0), EC 2.7.8.5
   CDP-1,2-dihexadecanoylglycerol + Glycerol 3-phosphate -> CMP + H+ + Phosphatidylglycerophosphate (dihexadecanoyl, n-C16:0)  (cytosol)
   Genes: 469588.3.peg.3717 or 469588.3.peg.3986

38. phosphatidylglycerol phosphate phosphatase (n-C16:0), EC 3.1.3.27
   H2O + Phosphatidylglycerophosphate (dihexadecanoyl, n-C16:0) -> Phosphatidylglycerol (dihexadecanoyl, n-C16:0) + phosphate  (cytosol)
   Genes: 469588.3.peg.3988

39. Phosphatidylserine syntase (n-C16:0), EC 2.7.8.8
   CDP-1,2-dihexadecanoylglycerol + L-serine -> CMP + H+ + phosphatidylserine (dihexadecanoyl, n-C16:0)  (cytosol)
   Genes: 469588.3.peg.1360

40. Phosphatidylserine decarboxylase (n-C16:0), EC 4.1.1.65
   H+ + phosphatidylserine (dihexadecanoyl, n-C16:0) -> CO2 + phosphatidylethanolamine (dihexadecanoyl, n-C16:0)  (cytosol)
   Genes: 469588.3.peg.1361

41. isotetradecanoyl-1-acylglycerol-3-phosphate O-acyltransferase
   1-isotetradecanoyl-sn-glycerol 3-phosphate (12-methyl-tridecanoyl, iso-C14) + fa1coa,Iso-C14:0 CoA Isotetradecanoyl-CoA -> CoA + H+ + 1,2-diisotetradecanoyl-sn-glycerol 3-phosphate (12-methyl-tridecanoyl, iso-C14)  (cytosol)
   Genes: 469588.3.peg.2620 or 469588.3.peg.3715

42. isotetradecanoyl-phosphatidate cytidylyltransferase
   CTP + H+ + 1,2-diisotetradecanoyl-sn-glycerol 3-phosphate (12-methyl-tridecanoyl, iso-C14) -> CDP-1,2-diisotetradecanoylglycerol (12-methyl-tridecanoyl, iso-C14) + Diphosphate  (cytosol)
   Genes: 469588.3.peg.3228 or 469588.3.peg.3716

43. isotetradecanoyl-CDPdiacylglycerolsn-glycerol-3-phosphate 3-phosphatidyltransferase
   CDP-1,2-diisotetradecanoylglycerol (12-methyl-tridecanoyl, iso-C14) + Glycerol 3-phosphate -> CMP + H+ + Phosphatidylglycerophosphate (12-methyltridecanoyl, iso-C14)  (cytosol)
   Genes: 469588.3.peg.3717 or 469588.3.peg.3986

44. isotetradecanoyl-Phosphatidylglycerophosphate phosphohydrolase
   H2O + Phosphatidylglycerophosphate (12-methyltridecanoyl, iso-C14) -> Phosphatidylglycerol (12-methyltridecanoyl, iso-C14) + phosphate  (cytosol)
   Genes: 469588.3.peg.3988

45. isotetradecanoyl-CDPdiacylglycerol-serine O-phosphatidyltransferase
   CDP-1,2-diisotetradecanoylglycerol (12-methyl-tridecanoyl, iso-C14) + L-serine -> CMP + H+ + Phosphatidylserine (12-methyl-tridecanoyl, iso-C14)  (cytosol)
   Genes: 469588.3.peg.1360

46. isotetradecanoyl-phosphatidylserine decarboxylase
   H+ + Phosphatidylserine (12-methyl-tridecanoyl, iso-C14) -> CO2 + Phosphatidylethanolamine (12-methyl-tridecanoyl, iso-C14)  (cytosol)
   Genes: 469588.3.peg.1361

47. isopentadecanoyl-1-acylglycerol-3-phosphate O-acyltransferase
   1-isopentadecanoyl-sn-glycerol 3-phosphate (13-methyl-tetradecanoyl, iso-C15) + fa3coa,Iso-C15:0 CoA Isopentadecanoyl-CoA -> CoA + H+ + 1,2-diisopentadecanoyl-sn-glycerol 3-phosphate (13-methyl-tetradecanoyl, iso-C15)  (cytosol)
   Genes: 469588.3.peg.2620 or 469588.3.peg.3715

48. isopentadecanoyl-phosphatidate cytidylyltransferase
   CTP + H+ + 1,2-diisopentadecanoyl-sn-glycerol 3-phosphate (13-methyl-tetradecanoyl, iso-C15) -> CDP-1,2-diisopentadecanoylglycerol (13-methyl-tetradecanoyl, iso-C15) + Diphosphate  (cytosol)
   Genes: 469588.3.peg.3228 or 469588.3.peg.3716

49. isopentadecanoyl-CDPdiacylglycerolsn-glycerol-3-phosphate 3-phosphatidyltransferase
   CDP-1,2-diisopentadecanoylglycerol (13-methyl-tetradecanoyl, iso-C15) + Glycerol 3-phosphate -> CMP + H+ + Phosphatidylglycerophosphate (13-methyltetradecanoyl, iso-C15)  (cytosol)
   Genes: 469588.3.peg.3717 or 469588.3.peg.3986

50. isopentadecanoyl-Phosphatidylglycerophosphate phosphohydrolase
   H2O + Phosphatidylglycerophosphate (13-methyltetradecanoyl, iso-C15) -> Phosphatidylglycerol (13-methyltetradecanoyl, iso-C15) + phosphate  (cytosol)
   Genes: 469588.3.peg.3988

51. isopentadecanoyl-CDPdiacylglycerol-serine O-phosphatidyltransferase
   CDP-1,2-diisopentadecanoylglycerol (13-methyl-tetradecanoyl, iso-C15) + L-serine -> CMP + H+ + Phosphatidylserine (13-methyl-tetradecanoyl, iso-C15)  (cytosol)
   Genes: 469588.3.peg.1360

52. isopentadecanoyl-phosphatidylserine decarboxylase
   H+ + Phosphatidylserine (13-methyl-tetradecanoyl, iso-C15) -> CO2 + Phosphatidylethanolamine (13-methyl-tetradecanoyl, iso-C15)  (cytosol)
   Genes: 469588.3.peg.1361

53. isoheptadecanoyl-1-acylglycerol-3-phosphate O-acyltransferase
   1-isoheptadecanoyl-sn-glycerol 3-phosphate (15-methyl-hexadecanoyl, iso-C17) + fa11coa, Iso-C17:0 CoA Isoheptadecanoyl-CoA -> CoA + 1,2-diisoheptadecanoyl-sn-glycerol 3-phosphate (15-methyl-hexadecanoyl, iso-C17)  (cytosol)
   Genes: 469588.3.peg.2620 or 469588.3.peg.3715

54. isoheptadecanoyl-phosphatidate cytidylyltransferase
   CTP + H+ + 1,2-diisoheptadecanoyl-sn-glycerol 3-phosphate (15-methyl-hexadecanoyl, iso-C17) -> CDP-1,2-diisoheptadecanoylglycerol (15-methyl-hexadecanoyl, iso-C17) + Diphosphate  (cytosol)
   Genes: 469588.3.peg.3228 or 469588.3.peg.3716

55. isoheptadecanoyl-CDPdiacylglycerolsn-glycerol-3-phosphate 3-phosphatidyltransferase
   CDP-1,2-diisoheptadecanoylglycerol (15-methyl-hexadecanoyl, iso-C17) + Glycerol 3-phosphate -> CMP + H+ + Phosphatidylglycerophosphate (15-methyl-hexadecanoyl, iso-C17)  (cytosol)
   Genes: 469588.3.peg.3717 or 469588.3.peg.3986

56. isoheptadecanoyl-Phosphatidylglycerophosphate phosphohydrolase
   H2O + Phosphatidylglycerophosphate (15-methyl-hexadecanoyl, iso-C17) -> Phosphatidylglycerol (15-methyl-hexadecanoyl, iso-C17) + phosphate  (cytosol)
   Genes: 469588.3.peg.3988

57. isoheptadecanoyl-CDPdiacylglycerol-serine O-phosphatidyltransferase
   CDP-1,2-diisoheptadecanoylglycerol (15-methyl-hexadecanoyl, iso-C17) + L-serine -> CMP + H+ + Phosphatidylserine (15-methyl-hexadecanoyl, iso-C17)  (cytosol)
   Genes: 469588.3.peg.1360

58. isoheptadecanoyl-phosphatidylserine decarboxylase
   H+ + Phosphatidylserine (15-methyl-hexadecanoyl, iso-C17) -> CO2 + Phosphatidylethanolamine (15-methyl-hexadecanoyl, iso-C17)  (cytosol)
   Genes: 469588.3.peg.1361

59. isohexadecanoyl-1-acylglycerol-3-phosphate O-acyltransferase
   1-isohexadecanoyl-sn-glycerol 3-phosphate (14-methyl-pentadecanoyl, iso-C16) + fa6coa,Iso-C16:0 CoA Isohexadecanoyl-CoA -> CoA + H+ + 1,2-diisohexadecanoyl-sn-glycerol 3-phosphate (14-methyl-pentadecanoyl, iso-C16)  (cytosol)
   Genes: 469588.3.peg.2620 or 469588.3.peg.3715

60. isohexadecanoyl-phosphatidate cytidylyltransferase
   CTP + H+ + 1,2-diisohexadecanoyl-sn-glycerol 3-phosphate (14-methyl-pentadecanoyl, iso-C16) -> CDP-1,2-diisohexadecanoylglycerol (14-methyl-pentadecanoyl, iso-C16) + Diphosphate  (cytosol)
   Genes: 469588.3.peg.3228 or 469588.3.peg.3716

61. isohexadecanoyl-CDPdiacylglycerolsn-glycerol-3-phosphate 3-phosphatidyltransferase
   CDP-1,2-diisohexadecanoylglycerol (14-methyl-pentadecanoyl, iso-C16) + Glycerol 3-phosphate -> CMP + H+ + Phosphatidylglycerophosphate (14-methylpentadecanoyl, iso-C16)  (cytosol)
   Genes: 469588.3.peg.3717 or 469588.3.peg.3986

62. isohexadecanoyl-Phosphatidylglycerophosphate phosphohydrolase
   H2O + Phosphatidylglycerophosphate (14-methylpentadecanoyl, iso-C16) -> Phosphatidylglycerol (14-methylpentadecanoyl, iso-C16) + phosphate  (cytosol)
   Genes: 469588.3.peg.3988

63. isohexadecanoyl-CDPdiacylglycerol-serine O-phosphatidyltransferase
   CDP-1,2-diisohexadecanoylglycerol (14-methyl-pentadecanoyl, iso-C16) + L-serine -> CMP + H+ + Phosphatidylserine (14-methyl-pentadecanoyl, iso-C16)  (cytosol)
   Genes: 469588.3.peg.1360

64. isohexadecanoyl-phosphatidylserine decarboxylase
   H+ + Phosphatidylserine (14-methyl-pentadecanoyl, iso-C16) -> CO2 + Phosphatidylethanolamine (14-methyl-pentadecanoyl, iso-C16)  (cytosol)
   Genes: 469588.3.peg.1361

65. anteisopentadecanoyl-1-acylglycerol-3-phosphate O-acyltransferase
   1-anteisopentadecanoyl-sn-glycerol 3-phosphate (12-methyl-tetradecanoyl, anteiso-C15) + fa4coa,Anteiso-C15:0 CoA Anteisopentadecanoyl-CoA -> CoA + H+ + 1,2-dianteisopentadecanoyl-sn-glycerol 3-phosphate (12-methyl-tetradecanoyl, anteiso-C15)  (cytosol)
   Genes: 469588.3.peg.2620 or 469588.3.peg.3715

66. anteisopentadecanoyl-phosphatidate cytidylyltransferase
   CTP + H+ + 1,2-dianteisopentadecanoyl-sn-glycerol 3-phosphate (12-methyl-tetradecanoyl, anteiso-C15) -> CDP-1,2-dianteisopentadecanoylglycerol (12-methyl-tetradecanoyl, anteiso-C15) + Diphosphate  (cytosol)
   Genes: 469588.3.peg.3228 or 469588.3.peg.3716

67. anteisopentadecanoyl-CDPdiacylglycerolsn-glycerol-3-phosphate 3-phosphatidyltransferase
   CDP-1,2-dianteisopentadecanoylglycerol (12-methyl-tetradecanoyl, anteiso-C15) + Glycerol 3-phosphate -> CMP + H+ + Phosphatidylglycerophosphate (12-methyl-tetradecanoyl, anteiso-C15)  (cytosol)
   Genes: 469588.3.peg.3717 or 469588.3.peg.3986

68. anteisopentadecanoyl-Phosphatidylglycerophosphate phosphohydrolase
   H2O + Phosphatidylglycerophosphate (12-methyl-tetradecanoyl, anteiso-C15) -> Phosphatidylglycerol (12-methyl-tetradecanoyl, anteiso-C15) + phosphate  (cytosol)
   Genes: 469588.3.peg.3988

69. anteisopentadecanoyl-CDPdiacylglycerol-serine O-phosphatidyltransferase
   CDP-1,2-dianteisopentadecanoylglycerol (12-methyl-tetradecanoyl, anteiso-C15) + L-serine -> CMP + H+ + Phosphatidylserine (12-methyl-tetradecanoyl, anteiso-C15)  (cytosol)
   Genes: 469588.3.peg.1360

70. anteisopentadecanoyl-phosphatidylserine decarboxylase
   H+ + Phosphatidylserine (12-methyl-tetradecanoyl, anteiso-C15) -> CO2 + Phosphatidylethanolamine (12-methyl-tetradecanoyl, anteiso-C15)  (cytosol)
   Genes: 469588.3.peg.1361

71. anteisoheptadecanoyl-1-acylglycerol-3-phosphate O-acyltransferase
   1-anteisoheptadecanoyl-sn-glycerol 3-phosphate (14-methyl-hexadecanoyl, anteiso-C17) + fa12coa,Anteiso-C17:0 CoA Anteisoheptadecanoyl-CoA -> CoA + 1,2-dianteisoheptadecanoyl-sn-glycerol 3-phosphate (14-methyl-hexadecanoyl, anteiso-C17)  (cytosol)
   Genes: 469588.3.peg.2620 or 469588.3.peg.3715

72. anteisoheptadecanoyl-phosphatidate cytidylyltransferase
   CTP + H+ + 1,2-dianteisoheptadecanoyl-sn-glycerol 3-phosphate (14-methyl-hexadecanoyl, anteiso-C17) -> CDP-1,2-dianteisoheptadecanoylglycerol (14-methyl-hexadecanoyl, anteiso-C17) + Diphosphate  (cytosol)
   Genes: 469588.3.peg.3228 or 469588.3.peg.3716

73. anteisoheptadecanoyl-CDPdiacylglycerolsn-glycerol-3-phosphate 3-phosphatidyltransferase
   CDP-1,2-dianteisoheptadecanoylglycerol (14-methyl-hexadecanoyl, anteiso-C17) + Glycerol 3-phosphate -> CMP + H+ + Phosphatidylglycerophosphate (14-methyl-hexadecanoyl, anteiso-C17)  (cytosol)
   Genes: 469588.3.peg.3717 or 469588.3.peg.3986

74. anteisoheptadecanoyl-Phosphatidylglycerophosphate phosphohydrolase
   H2O + Phosphatidylglycerophosphate (14-methyl-hexadecanoyl, anteiso-C17) -> Phosphatidylglycerol (14-methyl-hexadecanoyl, anteiso-C17) + phosphate  (cytosol)
   Genes: 469588.3.peg.3988

75. anteisoheptadecanoyl-CDPdiacylglycerol-serine O-phosphatidyltransferase
   CDP-1,2-dianteisoheptadecanoylglycerol (14-methyl-hexadecanoyl, anteiso-C17) + L-serine -> CMP + H+ + Phosphatidylserine (14-methyl-hexadecanoyl, anteiso-C17)  (cytosol)
   Genes: 469588.3.peg.1360

76. anteisoheptadecanoyl-phosphatidylserine decarboxylase
   H+ + Phosphatidylserine (14-methyl-hexadecanoyl, anteiso-C17) -> CO2 + Phosphatidylethanolamine (14-methyl-hexadecanoyl, anteiso-C17)  (cytosol)
   Genes: 469588.3.peg.1361

77. CDP-diacylglycerol synthetase (n-C12:0), EC 2.7.7.41
   CTP + H+ + 1,2-didodecanoyl-sn-glycerol 3-phosphate -> CDP-1,2-didodecanoylglycerol + Diphosphate  (cytosol)
   Genes: 469588.3.peg.3228 or 469588.3.peg.3716

78. Phosphatidylglycerol synthase (n-C12:0), EC 2.7.8.5
   CDP-1,2-didodecanoylglycerol + Glycerol 3-phosphate -> CMP + H+ + Phosphatidylglycerophosphate (didodecanoyl, n-C12:0)  (cytosol)
   Genes: 469588.3.peg.3717 or 469588.3.peg.3986

79. phosphatidylglycerol phosphate phosphatase (n-C14:0), EC 3.1.3.27
   H2O + Phosphatidylglycerophosphate (didodecanoyl, n-C12:0) -> Phosphatidylglycerol (didodecanoyl, n-C12:0) + phosphate  (cytosol)
   Genes: 469588.3.peg.3988

80. Phosphatidylserine syntase (n-C12:0), EC 2.7.8.8
   CDP-1,2-didodecanoylglycerol + L-serine -> CMP + H+ + phosphatidylserine (didodecanoyl, n-C12:0)  (cytosol)
   Genes: 469588.3.peg.1360

81. Phosphatidylserine decarboxylase (n-C12:0), EC 4.1.1.65
   H+ + phosphatidylserine (didodecanoyl, n-C12:0) -> CO2 + phosphatidylethanolamine (didodecanoyl, n-C12:0)  (cytosol)
   Genes: 469588.3.peg.1361

82. 1-tetradecanoyl-sn-glycerol 3-phosphate O-acyltransferase (n-C14:0), EC 2.3.1.51
   1-tetradecanoyl-sn-glycerol 3-phosphate + Myristoyl-ACP (n-C14:0ACP) -> acyl carrier protein + 1,2-ditetradecanoyl-sn-glycerol 3-phosphate  (cytosol)
   Genes: 469588.3.peg.2620 or 469588.3.peg.3715

83. 1-tetradec-7-enoyl-sn-glycerol 3-phosphate O-acyltransferase (n-C14:1), EC 2.3.1.51
   1-tetradec-7-enoyl-sn-glycerol 3-phosphate + cis-tetradec-7-enoyl-[acyl-carrier protein] (n-C14:1) -> acyl carrier protein + 1,2-ditetradec-7-enoyl-sn-glycerol 3-phosphate  (cytosol)
   Genes: 469588.3.peg.2620 or 469588.3.peg.3715

84. CDP-diacylglycerol synthetase (n-C14:1), EC 2.7.7.41
   CTP + H+ + 1,2-ditetradec-7-enoyl-sn-glycerol 3-phosphate -> CDP-1,2-ditetradec-7-enoylglycerol + Diphosphate  (cytosol)
   Genes: 469588.3.peg.3228 or 469588.3.peg.3716

85. Phosphatidylglycerol synthase (n-C14:1)
   CDP-1,2-ditetradec-7-enoylglycerol + Glycerol 3-phosphate -> CMP + H+ + Phosphatidylglycerophosphate (ditetradec-7-enoyl, n-C14:1)  (cytosol)
   Genes: 469588.3.peg.3717 or 469588.3.peg.3986

86. phosphatidylglycerol phosphate phosphatase (n-C14:1)
   H2O + Phosphatidylglycerophosphate (ditetradec-7-enoyl, n-C14:1) -> Phosphatidylglycerol (ditetradec-7-enoyl, n-C14:1) + phosphate  (cytosol)
   Genes: 469588.3.peg.3988

87. Phosphatidylserine syntase (n-C14:1)
   CDP-1,2-ditetradec-7-enoylglycerol + L-serine -> CMP + H+ + phosphatidylserine (ditetradec-7-enoyl, n-C14:1)  (cytosol)
   Genes: 469588.3.peg.1360

88. Phosphatidylserine decarboxylase (n-C14:1)
   H+ + phosphatidylserine (ditetradec-7-enoyl, n-C14:1) -> CO2 + phosphatidylethanolamine (ditetradec-7-enoyl, n-C14:1)  (cytosol)
   Genes: 469588.3.peg.1361

89. 1-hexadecanoyl-sn-glycerol 3-phosphate O-acyltransferase (n-C16:0), EC 2.3.1.51
   1-hexadecanoyl-sn-glycerol 3-phosphate + Palmitoyl-ACP (n-C16:0ACP) -> acyl carrier protein + 1,2-dihexadecanoyl-sn-glycerol 3-phosphate  (cytosol)
   Genes: 469588.3.peg.2620 or 469588.3.peg.3715

90. 1-hexadec-7-enoyl-sn-glycerol 3-phosphate O-acyltransferase (n-C16:1), EC 2.3.1.51
   1-hexadec-9-enoyl-sn-glycerol 3-phosphate + cis-hexadec-9-enoyl-[acyl-carrier protein] (n-C16:1) -> acyl carrier protein + 1,2-dihexadec-9-enoyl-sn-glycerol 3-phosphate  (cytosol)
   Genes: 469588.3.peg.2620 or 469588.3.peg.3715

91. CDP-diacylglycerol synthetase (n-C16:1), EC 2.7.7.41
   CTP + H+ + 1,2-dihexadec-9-enoyl-sn-glycerol 3-phosphate -> CDP-1,2-dihexadec-9-enoylglycerol + Diphosphate  (cytosol)
   Genes: 469588.3.peg.3228 or 469588.3.peg.3716

92. Phosphatidylglycerol synthase (n-C16:1), EC 2.7.8.5
   CDP-1,2-dihexadec-9-enoylglycerol + Glycerol 3-phosphate -> CMP + H+ + Phosphatidylglycerophosphate (dihexadec-9-enoyl, n-C16:1)  (cytosol)
   Genes: 469588.3.peg.3717 or 469588.3.peg.3986

93. phosphatidylglycerol phosphate phosphatase (n-C16:1), EC 3.1.3.27
   H2O + Phosphatidylglycerophosphate (dihexadec-9-enoyl, n-C16:1) -> Phosphatidylglycerol (dihexadec-9-enoyl, n-C16:1) + phosphate  (cytosol)
   Genes: 469588.3.peg.3988

94. Phosphatidylserine syntase (n-C16:1), EC 2.7.8.8
   CDP-1,2-dihexadec-9-enoylglycerol + L-serine -> CMP + H+ + phosphatidylserine (dihexadec-9-enoyl, n-C16:1)  (cytosol)
   Genes: 469588.3.peg.1360

95. Phosphatidylserine decarboxylase (n-C16:1), EC 4.1.1.65
   H+ + phosphatidylserine (dihexadec-9-enoyl, n-C16:1) -> CO2 + phosphatidylethanolamine (dihexadec-9enoyl, n-C16:1)  (cytosol)
   Genes: 469588.3.peg.1361

96. 1-octadecanoyl-sn-glycerol 3-phosphate O-acyltransferase (n-C18:0), EC 2.3.1.51
   1-octadecanoyl-sn-glycerol 3-phosphate + Octadecanoyl-ACP (n-C18:0ACP) -> acyl carrier protein + 1,2-dioctadecanoyl-sn-glycerol 3-phosphate  (cytosol)
   Genes: 469588.3.peg.2620 or 469588.3.peg.3715

97. 1-octadec-7-enoyl-sn-glycerol 3-phosphate O-acyltransferase (n-C18:1), EC 2.3.1.51
   1-octadec-11-enoyl-sn-glycerol 3-phosphate + cis-octadec-11-enoyl-[acyl-carrier protein] (n-C18:1) -> acyl carrier protein + 1,2-dioctadec-11-enoyl-sn-glycerol 3-phosphate  (cytosol)
   Genes: 469588.3.peg.2620 or 469588.3.peg.3715

98. CDP-diacylglycerol synthetase (n-C18:1), EC 2.7.7.41
   CTP + H+ + 1,2-dioctadec-11-enoyl-sn-glycerol 3-phosphate -> CDP-1,2-dioctadec-11-enoylglycerol + Diphosphate  (cytosol)
   Genes: 469588.3.peg.3228 or 469588.3.peg.3716

99. Phosphatidylglycerol synthase (n-C18:1), EC 2.7.8.5
   CDP-1,2-dioctadec-11-enoylglycerol + Glycerol 3-phosphate -> CMP + H+ + Phosphatidylglycerophosphate (dioctadec-11-enoyl, n-C18:1)  (cytosol)
   Genes: 469588.3.peg.3717 or 469588.3.peg.3986

100. phosphatidylglycerol phosphate phosphatase (n-C18:1), EC 3.1.3.27
   H2O + Phosphatidylglycerophosphate (dioctadec-11-enoyl, n-C18:1) -> Phosphatidylglycerol (dioctadec-11-enoyl, n-C18:1) + phosphate  (cytosol)
   Genes: 469588.3.peg.3988

101. Phosphatidylserine syntase (n-C18:1), EC 2.7.8.8
   CDP-1,2-dioctadec-11-enoylglycerol + L-serine -> CMP + H+ + phosphatidylserine (dioctadec-11-enoyl, n-C18:1)  (cytosol)
   Genes: 469588.3.peg.1360

102. Phosphatidylserine decarboxylase (n-C18:1), EC 4.1.1.65
   H+ + phosphatidylserine (dioctadec-11-enoyl, n-C18:1) -> CO2 + phosphatidylethanolamine (dioctadec-11-enoyl, n-C18:1)  (cytosol)
   Genes: 469588.3.peg.1361

103. Glycerophosphodiester Phosphodiesterase (Glycerophosphocholine), EC 3.1.4.2, 3.1.4.46
   sn-Glycero-3-phosphocholine + H2O -> Choline + Glycerol 3-phosphate + H+  (cytosol)
   Genes: 469588.3.peg.1826 or 469588.3.peg.2467 or (469588.3.peg.2476 and 469588.3.peg.2477) or 469588.3.peg.3387 or 469588.3.peg.34 or 469588.3.peg.346 or 469588.3.peg.868 or 469588.3.peg.874

104. Glycerol-3-Phosphate Dehydrogenase (NAD), EC 1.1.1.8, 1.1.1.94
   Glycerol 3-phosphate + NAD+ <-> Dihydroxyacetone phosphate + H+ + NADH  (cytosol)
   Genes: 469588.3.peg.1465

105. Alkaline Phosphatase, EC 3.1.3, 3.1.3.1, 3.1.3.2
   Dihydroxyacetone phosphate + H2O -> glycerone + phosphate  (cytosol)
   Genes: 469588.3.peg.1092 or (469588.3.peg.3161 and 469588.3.peg.3162) or 469588.3.peg.3645 or 469588.3.peg.518

106. glycerol-3-phosphate dehydrogenase (NADP), EC 1.1.1.94
   Glycerol 3-phosphate + NADP+ <-> Dihydroxyacetone phosphate + H+ + NADPH  (cytosol)
   Genes: 469588.3.peg.1465

107. Glycerophosphodiester phosphodiesterase (Glycerophosphoethanolamine), EC 3.1.4.2, 3.1.4.46
   sn-Glycero-3-phosphoethanolamine + H2O -> Ethanolamine + Glycerol 3-phosphate + H+  (cytosol)
   Genes: 469588.3.peg.1826 or 469588.3.peg.2467 or (469588.3.peg.2476 and 469588.3.peg.2477) or 469588.3.peg.3387 or 469588.3.peg.34 or 469588.3.peg.346 or 469588.3.peg.868 or 469588.3.peg.874

108. Glycerophosphodiester phosphodiesterase (Glycerophosphoglycerol), EC 3.1.4.46
   Glycerophosphoglycerol + H2O -> Glycerol 3-phosphate + Glycerol + H+  (cytosol)
   Genes: 469588.3.peg.1826 or 469588.3.peg.2467 or (469588.3.peg.2476 and 469588.3.peg.2477) or 469588.3.peg.3387 or 469588.3.peg.34 or 469588.3.peg.346 or 469588.3.peg.868 or 469588.3.peg.874

Genes: 469588.3.peg.2078, 469588.3.peg.2620, 469588.3.peg.3715, 469588.3.peg.1092, 469588.3.peg.3161, 469588.3.peg.3162, 469588.3.peg.3645, 469588.3.peg.518, 469588.3.peg.1635, 469588.3.peg.3193, 469588.3.peg.3228, 469588.3.peg.3716, 469588.3.peg.1465, 469588.3.peg.1826, 469588.3.peg.2467, 469588.3.peg.2476, 469588.3.peg.2477, 469588.3.peg.3387, 469588.3.peg.34, 469588.3.peg.346, 469588.3.peg.868, 469588.3.peg.874, 469588.3.peg.3988, 469588.3.peg.3717, 469588.3.peg.3986, 469588.3.peg.1361, 469588.3.peg.1360